One subsystem of AGORA2 Collinsella aerofaciens ATCC 25986, a genome-scale metabolic model of Collinsella aerofaciens ATCC 25986, version 2.01: 6 reactions and 6 genes.

1. Formate Dehydrogenase, EC 1.2.1.2
   Formate + NAD+ -> CO2 + NADH  (cytosol)
   Genes: 411903.6.peg.166
   Rhea 15988; KEGG R00519; MetaNetX MNXR99475

2. Glyoxylate Oxidase
   glyoxylate + H2O + NAD+ -> 2 H+ + NADH + oxalate(2-)  (cytosol)
   Genes: 411903.6.peg.488
   MetaNetX MNXR100304

3. lacaldehyde reductase (S-propane-1,2-diol forming), EC 1.1.1.77
   H+ + (S)-lactaldehyde + NADH <-> (S)-propane-1,2-diol + NAD+  (cytosol)
   Genes: 411903.6.peg.1252
   Rhea 15936; KEGG R02258; MetaNetX MNXR95714

4. Phosphoglycolate Phosphatase, EC 3.1.3.18
   2-phosphonatoglycolate(3-) + H2O -> glycolate + phosphate  (cytosol)
   Genes: 411903.6.peg.1144 or 411903.6.peg.1316
   MetaNetX MNXR4193

5. tartronate semialdehyde reductase irreversible
   2-Hydroxy-3-oxopropanoate + H+ + NADH -> D-glycerate + NAD+  (cytosol)
   Genes: 411903.6.peg.2038

6. tartronate semialdehyde reductase, NADP, EC 1.1.1.60
   2-Hydroxy-3-oxopropanoate + H+ + NADPH <-> D-glycerate + NADP+  (cytosol)
   Genes: 411903.6.peg.2038
   MetaNetX MNXR6034

Genes: 411903.6.peg.166, 411903.6.peg.488, 411903.6.peg.1252, 411903.6.peg.1144, 411903.6.peg.1316, 411903.6.peg.2038

Subsystem: Glyoxylate and dicarboxylate metabolism